Tyrosine metabolism in Escherichia coli O157 H7 str EC4084
Subsystem of AGORA2 Escherichia coli O157 H7 str EC4084, a genome-scale metabolic model of Escherichia coli O157 H7 str EC4084, version 2.01. It holds 5 reactions and 6 genes.

- L-Arogenate + NAD+ ⇌ CO2 + NADH + L-tyrosine in the cytosol. Arogenate dehydrogenase (NAD+) (EC 1.3.1.43), encoded by 702432.3.3970_10_23.peg.
- S-Adenosyl-L-methionine + NADPH + L-tyrosine ⇌ 5-Deoxyadenosine + H+ + Iminoglycine + L-methionine + NADP+ + p-Cresol in the cytosol. 2-iminoacetate synthase, encoded by 702432.3.986.peg.
- 2-Oxoglutarate + L-tyrosine ⇌ 3-(4-hydroxyphenyl)pyruvate + L-glutamate in the cytosol. Tyrosine Transaminase (EC 2.6.1.1, 2.6.1.5, 2.6.1.57, 2.6.1.9), encoded by 702432.3.1278_20.peg or 702432.3.3744_16.peg or 702432.3.4273_21.peg.
- NAD+ + Prephenate → 3-(4-hydroxyphenyl)pyruvate + CO2 + NADH in the cytosol. prephenate dehydrogenase (EC 1.3.1.12), encoded by 702432.3.3970_10_23.peg.
- NADP+ + Prephenate → 3-(4-hydroxyphenyl)pyruvate + CO2 + NADPH in the cytosol. PrephenateNADP+ oxidoreductase(decarboxylating) (EC 1.3.1.13), encoded by EC4084_RS20910.

Genes: 702432.3.986.peg, 702432.3.3970_10_23.peg, EC4084_RS20910, 702432.3.1278_20.peg, 702432.3.3744_16.peg, 702432.3.4273_21.peg